One subsystem of Path2Models BMID000000140957, a genome-scale metabolic model of Saccharopolyspora erythraea (strain NRRL 23338): 32 reactions and 75 genes.
The model assigns no subsystems; reactions are grouped by the KEGG pathway of their KEGG reaction, so a group may be only a fragment of its pathway. Arrows are two-way because the pipeline did not curate directions.

1. L-phenylalanine carboxy-lyase (phenylethylamine-forming), EC 4.1.1.28, 4.1.1.53
   H(+) + L-phenylalanine <=> CO(2) + phenylethylamine  (intracellular)
   Genes: SACE_RS14010 [SACE_2888]

2. Phenylpyruvate:oxygen oxidoreductase (hydroxylating,decarboxylating), EC 1.13.11.27
   CO(2) + (2-hydroxyphenyl)acetate <=> keto-phenylpyruvate + dioxygen  (intracellular)
   Genes: hppD [SACE_0905] or MetaCyc_GD36_200896_MONOMER

3. (2E)-3-(3-hydroxyphenyl)prop-2-enoate,NADH:oxygen oxidoreductase (2-hydroxylating), EC 1.14.13.127
   H(+) + NADH(2-) + 3-coumarate + dioxygen <=> 2,3-dihydroxy-trans-cinnamate + H2O + NAD(+)  (intracellular)
   Genes: SACE_RS19135 [SACE_3947]

4. Phenylacetaldehyde:NAD+ oxidoreductase, EC 1.2.1.39, 1.2.1.5
   H2O + phenylacetaldehyde + NAD(+) <=> 2 H(+) + NADH(2-) + phenylacetate  (intracellular)
   Genes: SACE_RS25845 [SACE_5353] or MetaCyc_GD36_205279_MONOMER

5. trans-cinnamate,NADH:oxygen oxidoreductase (2,3-hydroxylating), EC 1.14.12.19
   H(+) + NADH(2-) + dioxygen + (2E)-3-phenylprop-2-enoate <=> (2E)-3-(cis-5,6-dihydroxycyclohexa-1,3-dien-1-yl)prop-2-enoate + NAD(+)  (intracellular)
   Genes: SACE_RS13765 [SACE_2839] or SACE_RS15250 [SACE_3145] or SACE_RS15255 [SACE_3146] or SACE_RS16645 [SACE_3433] or SACE_RS21740 [SACE_4486] or SACE_RS21865 [SACE_4511] or SACE_RS26885 [SACE_5609]

6. 3-(3-hydroxyphenyl)propanoate,NADH:oxygen oxidoreductase (2-hydroxylating), EC 1.14.13.127
   H2O + NAD(+) + 3-(2,3-dihydroxyphenyl)propanoate <=> H(+) + NADH(2-) + 3-(3-hydroxyphenyl)propanoate + dioxygen  (intracellular)
   Genes: SACE_RS19135 [SACE_3947] or MetaCyc_GD36_202837_MONOMER

7. 3-phenylpropanoate,NADH:oxygen oxidoreductase (2,3-hydroxylating), EC 1.14.12.19
   H(+) + NADH(2-) + 3-phenylpropionate + dioxygen <=> 3-(cis-5,6-dihydroxycyclohexa-1,3-dienyl)propanoate + NAD(+)  (intracellular)
   Genes: SACE_RS13765 [SACE_2839] or SACE_RS15250 [SACE_3145] or SACE_RS15255 [SACE_3146] or SACE_RS16645 [SACE_3433] or SACE_RS21740 [SACE_4486] or SACE_RS21865 [SACE_4511] or SACE_RS26885 [SACE_5609]

8. (S)-3-hydroxyacyl-CoA:NAD+ oxidoreductase, EC 1.1.1.157, 1.1.1.35
   H(+) + NADH(2-) + 3-oxoadipyl-CoA(5-) <=> 3-hydroxyadipyl-CoA + NAD(+)  (intracellular)
   Genes: SACE_RS09315 [SACE_1902] or SACE_RS19440 [SACE_4006] or SACE_RS30570 [SACE_6362] or MetaCyc_GD36_200089_MONOMER or MetaCyc_GD36_202810_MONOMER or MetaCyc_GD36_203401_MONOMER or MetaCyc_GD36_203820_MONOMER or MetaCyc_GD36_205333_MONOMER

9. (3S)-3-hydroxyacyl-CoA hydro-lyase, EC 4.2.1.17
   H2O + 2,3-didehydroadipoyl-CoA <=> 3-hydroxyadipyl-CoA  (intracellular)
   Genes: SACE_RS07140 [SACE_1458] or SACE_RS14960 [SACE_3084] or SACE_RS19355 [SACE_3989] or SACE_RS29795 [SACE_6207] or SACE_RS30570 [SACE_6362]

10. L-phenylalanine:NAD+ oxidoreductase (deaminating), EC 1.4.1.20, 1.4.1.9
   H2O + NAD(+) + L-phenylalanine <=> H(+) + NADH(2-) + NH4(+) + keto-phenylpyruvate  (intracellular)
   Genes: hisC [SACE_0217] or cobC [SACE_1581] or SACE_RS22525 [SACE_4645] or SACE_RS27685 [SACE_5777]

11. acetaldehyde:NAD+ oxidoreductase (CoA-acetylating), EC 1.2.1.10
   H(+) + NADH(2-) + acetyl-CoA(4-) <=> CoA + acetaldehyde + NAD(+)  (intracellular)

12. Phenylethylalcohol:NAD+ oxidoreductase, EC 1.1.1.1, 1.1.1.90
   H(+) + NADH(2-) + phenylacetaldehyde <=> 2-phenylethanol + NAD(+)  (intracellular)
   Genes: MetaCyc_GD36_200918_MONOMER or MetaCyc_GD36_201530_MONOMER or MetaCyc_GD36_202356_MONOMER or MetaCyc_GD36_202696_MONOMER or MetaCyc_GD36_202904_MONOMER or MetaCyc_GD36_202905_MONOMER or MetaCyc_GD36_203475_MONOMER or MetaCyc_GD36_204039_MONOMER or MetaCyc_GD36_204115_MONOMER or MetaCyc_GD36_204471_MONOMER or MetaCyc_GD36_204801_MONOMER or MetaCyc_GD36_206259_MONOMER

13. Phenethylamine:oxygen oxidoreductase (deaminating), EC 1.4.3.21, 1.4.3.22, 1.4.3.4, 1.4.3.6
   H2O + dioxygen + phenylethylamine <=> NH4(+) + hydrogen peroxide + phenylacetaldehyde  (intracellular)
   Genes: SACE_RS19970 [SACE_4116] or SACE_RS23535 [SACE_4854] or MetaCyc_GD36_204069_MONOMER or MetaCyc_GD36_204803_MONOMER

14. D-phenylalanine:acceptor oxidoreductase (deaminating), EC 1.4.99.1
   H2O + D-phenylalanine zwitterion + an oxidized electron acceptor <=> NH4(+) + keto-phenylpyruvate + AH2  (intracellular)
   Genes: SACE_RS22810 [SACE_4702] or SACE_RS26200 [SACE_5427]

15. 2-phenylacetamide amidohydrolase, EC 3.5.1.4
   H(+) + H2O + 2-phenylacetamide <=> H(+) + NH4(+) + phenylacetate  (intracellular)
   Genes: SACE_RS09375 [SACE_1914] or SACE_RS39785 [SACE_4293] or SACE_RS39790 [SACE_4294] or SACE_RS24345 [SACE_5032]

16. L-Phenylalanine:oxygen oxidoreductase (deaminating), EC 1.4.3.2
   H2O + dioxygen + L-phenylalanine <=> NH4(+) + keto-phenylpyruvate + hydrogen peroxide  (intracellular)
   Genes: hisC [SACE_0217] or cobC [SACE_1581] or SACE_RS22525 [SACE_4645] or SACE_RS27685 [SACE_5777]

17. L-Phenylalanine:2-oxoglutarate aminotransferase, EC 2.6.1.1, 2.6.1.24, 2.6.1.42, 2.6.1.5, 2.6.1.57, 2.6.1.58, 2.6.1.60, 2.6.1.7, 2.6.1.9
   2-oxoglutarate + L-phenylalanine <=> keto-phenylpyruvate + L-glutamate  (intracellular)
   Genes: hisC [SACE_0217] or cobC [SACE_1581] or SACE_RS22525 [SACE_4645] or SACE_RS27685 [SACE_5777] or MetaCyc_GD36_204271_MONOMER or MetaCyc_GD36_206736_MONOMER or MetaCyc_GD36_207021_MONOMER

18. L-phenylalanine:pyruvate aminotransferase, EC 2.6.1.58
   pyruvate + L-phenylalanine <=> keto-phenylpyruvate + L-alanine zwitterion  (intracellular)
   Genes: hisC [SACE_0217] or cobC [SACE_1581] or SACE_RS22525 [SACE_4645] or SACE_RS27685 [SACE_5777]

19. Phenylacetate:CoA ligase, EC 6.2.1.-, 6.2.1.30
   diphosphate(3-) + AMP + phenylacetyl-CoA(4-) <=> CoA + ATP + phenylacetate  (intracellular)
   Genes: SACE_RS05475 [SACE_1120] or paaK [SACE_3542] or MetaCyc_GD36_203498_MONOMER or MetaCyc_GD36_201110_MONOMER

20. Aldehyde:NADP+ oxidoreductase, EC 1.2.1.39, 1.2.1.5
   H2O + phenylacetaldehyde + NADP(+) <=> H(+) + H(+) + phenylacetate + NADPH  (intracellular)
   Genes: SACE_RS25845 [SACE_5353]

21. L-Phenylalanine:oxygen 2-oxidoreductase (decarboxylating), EC 1.11.1.21, 1.11.1.7
   dioxygen + L-phenylalanine <=> CO(2) + 2-phenylacetamide  (intracellular)
   Genes: katG [SACE_4668]

22. phenylacetyl-CoA:oxygen oxidoreductase (1,2-epoxidizing), EC 1.14.13.149
   H2O + 2-(1,2-epoxy-1,2-dihydrophenyl)acetyl-CoA + NADP(+) <=> H(+) + dioxygen + phenylacetyl-CoA(4-) + NADPH  (intracellular)
   Genes: paaA [SACE_3544] or paaB [SACE_3545] or paaC [SACE_3546] or paaD [SACE_3547] or paaE [SACE_3548]

23. N-Benzoylglycine amidohydrolase, EC 3.5.1.32
   benzoate + glycine <=> N-benzoylglycine + H2O  (intracellular)
   Genes: SACE_RS13055 [SACE_2685]

24. S-Adenosyl-L-methionine:caffeoyl-CoA 3-O-methyltransferase, EC 2.1.1.104
   H(+) + S-adenosyl-L-homocysteine + feruloyl-CoA <=> S-adenosyl-L-methionine + caffeoyl-CoA  (intracellular)
   Genes: SACE_RS16415 [SACE_3384] or MetaCyc_GD36_203341_MONOMER

25. 2-(1,2-epoxy-1,2-dihydrophenyl)acetyl-CoA isomerase, EC 5.3.3.18
   oxepin-CoA <=> 2-(1,2-epoxy-1,2-dihydrophenyl)acetyl-CoA  (intracellular)
   Genes: SACE_RS05025 [SACE_1028] or SACE_RS13345 [SACE_2748]

26. 2-oxepin-2(3H)-ylideneacetyl-CoA hydrolyase, EC 3.7.1.16
   H2O + oxepin-CoA <=> 3-oxo-5,6-dehydrosuberyl-CoA semialdehyde  (intracellular)
   Genes: paaZ [SACE_3543]

27. 3-oxo-5,6-dehydrosuberyl-CoA semialdehyde:NADP+ oxidoreductase, EC 1.17.1.7
   H2O + 3-oxo-5,6-dehydrosuberyl-CoA semialdehyde + NADP(+) <=> 2 H(+) + 3-oxo-5,6-dehydrosuberyl-CoA + NADPH  (intracellular)
   Genes: paaZ [SACE_3543]

28. R09839
   CoA + 3-oxo-5,6-dehydrosuberyl-CoA <=> acetyl-CoA(4-) + 2,3-didehydroadipoyl-CoA  (intracellular)
   Genes: SACE_RS05025 [SACE_1028] or SACE_RS13345 [SACE_2748]

29. Succinyl-CoA:acetyl-CoA C-acyltransferase, EC 2.3.1.-, 2.3.1.16, 2.3.1.174
   CoA + 3-oxoadipyl-CoA(5-) <=> acetyl-CoA(4-) + succinyl-CoA(5-)  (intracellular)
   Genes: SACE_RS08955 [SACE_1824] or SACE_RS19380 [SACE_3994]

30. 3-hydroxy-3-(4-hydroxy-3-methoxyphenyl)propionyl-CoA:vanillin lyase (acetyl-CoA-forming), EC 4.1.2.41
   acetyl-CoA(4-) + vanillin <=> 3-hydroxy-3-(4-hydroxy-3-methoxyphenyl)propanoyl-CoA(4-)  (intracellular)

31. trans-feruloyl-CoA hydro-lyase, EC 4.2.1.101
   H2O + feruloyl-CoA <=> 3-hydroxy-3-(4-hydroxy-3-methoxyphenyl)propanoyl-CoA(4-)  (intracellular)

32. L-Phenylalanine racemase (ATP-hydrolysing), EC 5.1.1.11
   H2O + ATP + L-phenylalanine <=> H(+) + diphosphate(3-) + AMP + D-phenylalanine zwitterion  (intracellular)
   Genes: MetaCyc_GD36_202585_MONOMER or MetaCyc_GD36_204256_MONOMER

Subsystem: Phenylalanine metabolism